Ascorbate and aldarate metabolism in Staphylococcus aureus (strain N315)
Subsystem of Path2Models BMID000000140807, a genome-scale metabolic model of Staphylococcus aureus (strain N315). It holds 3 reactions and 6 genes.
The model assigns no subsystems; reactions are grouped by the KEGG pathway of their KEGG reaction, so a group may be only a fragment of its pathway. Arrows are two-way because the pipeline did not curate directions.

1. 2,5-dioxopentanoate:NADP+ 5-oxidoreductase, EC 1.2.1.-, 1.2.1.26, 1.2.1.3
   H2O + NADP(+) + 2,5-dioxopentanoate <-> 2 H(+) + 2-oxoglutarate + NADPH  (intracellular)
   Genes: SA0162 or SA1736 or SA1924

2. R07671, EC 2.7.1.69
   ascorbate + Protein N(pi)-phospho-L-histidine <-> Protein histidine + L-ascorbate-6-phosphate  (intracellular)
   Genes: SA0318 or SA0319 or SA0320

3. D-Glucuronolactone:NAD+ oxidoreductase, EC 1.2.1.3
   3 H(+) + NADH(2-) + D-glucarate <-> D-glucurono-6,3-lactone + 2 H2O + NAD(+)  (intracellular)
   Genes: SA0162 or SA1736 or SA1924